1427374.3 (emmamglass/PATHGENN), a genome-scale metabolic model of Streptococcus agalactiae CNCTC 10/84: subsystems with one or two reactions
The model file names no subsystems; reactions are grouped by the subsystem or pathway that their identifiers have in BiGG, VMH, KEGG or MetaCyc, so a group may be only a fragment of its pathway.
Gene identifiers with a prefix, such as sagn:W903_0784, appear to be sequence matches in KEGG and can belong to other species.

1. acetyl-CoA:demethylphosphinothricin N-acetyltransferase, EC 2.3.1.-, 2.3.1.183
   Demethylphosphinothricin + Acetyl-CoA <=> N-Adpt + CoA + H+  (cytosol)
   Genes: ag:CAA35093
Subsystem: Phosphonate and phosphinate metabolism

1. beta-D-glucuronoside glucuronosohydrolase, EC 3.2.1.31
   Luteolin 7-O-[beta-D-glucuronosyl-(1->2)-beta-D-glucuronide]-4'-O-beta-D- glucuronide + H2O <=> Luteolin 7-O-beta-D-diglucuronide + beta-D-Glucuronic acid  (cytosol)
   Genes: sagn:W903_0784
Subsystem: Flavone and flavonol biosynthesis

1. Acrylamidase, EC 3.5.1.4
   Acrylamide + H2O => Acrylate + NH3  (cytosol)
   Genes: lagg:B0E33_10030 or sagn:W903_1487 or sag:SAG1611
2. rxn03704, EC 1.13.11.2
   3-Vinylcatechol + O2 => 2-Hydroxy-6-oxoocta-2,4,7-trienoate + H+  (cytosol)
   Genes: emu:EMQU_2386 or sagn:W903_1984
Subsystem: Styrene degradation

1. Indole Acetamide Hydrolase, EC 3.5.1.4
   Indole-3-acetamide + H2O => Indoleacetate + NH3  (cytosol)
   Genes: lagg:B0E33_10030 or sagn:W903_1487 or sag:SAG1611
2. Hydorogen-peroxide:hydrogen-peroxide oxidoreductase, EC 1.11.1.21, 1.11.1.6
   2 3-Hydroxyanthranilate + 4 O2 => 2 O2- + Cinnavalininate + 2 H2O2 + 2 H+  (cytosol)
   Genes: rsa:RSal33209_0845
Subsystem: Tryptophan metabolism

1. Phosphoenolpyruvate:glycerone phosphotransferase, EC 2.7.1.121
   Phosphoenolpyruvate + Glycerone => Pyruvate + Glycerone-phosphate  (cytosol)
   Genes: cai:Caci_1098 or sag:SAG1650 or sag:SAG1651 or six:BSY16_5148 or sag:SAG1652
Subsystem: glycerol degradation V

1. rxn07486, EC 2.7.1.69
   L-Ascorbate + Protein N-pros-phosphohistidine <=> L-Ascorbate 6-phosphate + Protein histidine  (cytosol)
   Genes: pih:UB51_09680 or sag:SAG1815 or sag:SAG0197 or sag:SAG1814 or sez:Sez_0126 or blh:BaLi_c05120 or san:gbs0193 or sag:SAG1813
2. L-ascorbate 6-phosphate lactonase, EC 3.1.1.-
   H2O + L-Ascorbate 6-phosphate <=> 3-keto-L-gulonate-6-phosphate  (cytosol)
   Genes: sag:SAG1800
Subsystem: Ascorbate and aldarate metabolism

1. Acetyl-Coa:Phosphate Acetyltransferase, EC 2.3.1.8
   Phosphate + Acetyl-CoA <=> Acetylphosphate + CoA  (cytosol)
   Genes: sagn:W903_1176
2. Acetate Kinase (Ec:2.7.2.1), EC 2.7.2.15
   ATP + Acetate <=> ADP + Acetylphosphate  (cytosol)
   Genes: sag:SAG0168 or achr:C2U31_11105
Subsystem: Taurine and hypotaurine metabolism

1. HISTIDPHOS-RXN, EC 3.1.3.15
   L-histidinol-phosphate + H2O => L-Histidinol + Phosphate  (cytosol)
   Genes: san:gbs1289 or sagm:BSA_12960
2. GLUTAMIDOTRANS-RXN, EC 2.4.2.-, 4.1.3.-, 4.3.2.10
   phosphoribulosylformimino-AICAR-phosphate + L-Glutamine => D-erythro-imidazol-glycerol-phosphate + L-Glutamate + H+ + AICAR  (cytosol)
   Genes: rsy:RSUY_05230
Subsystem: Histidine metabolism

1. Pyruvate Dehydrogenase, EC 1.2.1.-, 1.2.1.M10, 1.2.4.1
   NAD + CoA + Pyruvate <=> NADH + CO2 + Acetyl-CoA  (cytosol)
   Genes: sagn:W903_0971 or sag:SAG0881 or ckn:Calkro_1927 or sag:SAG0879 or sag:SAG0878
Subsystem: pyruvate fermentation to acetate and lactate I

1. FMNH2:NAD+ oxidoreductase, EC 1.5.1.-, 1.5.1.29, 1.5.1.39
   FMNH2 + NAD <=> NADH + FMN + H+  (cytosol)
   Genes: lpw:LpgJCM5343_16810
Subsystem: Butirosin and neomycin biosynthesis

1. (R)-Prunasin beta-D-glucohydrolase, EC 3.2.1.118
   H2O + (R)-Prunasin <=> Mandelonitrile + ALPHA-D-GLUCOSE  (cytosol)
   Genes: now:GBF35_11770
2. amygdalin beta-glucosidase, EC 3.2.1.117
   (R)-Prunasin + ALPHA-D-GLUCOSE <=> (R)-Amygdalin + H2O  (cytosol)
   Genes: now:GBF35_11770
Subsystem: Cyanoamino acid metabolism

1. Beta-D-Glucosyl-2-Coumarinate Glucohydrolase, EC 3.2.1.21
   beta-D-Glucosyl-2-coumarinate + H2O <=> 2-Coumarinate + beta-D-Glucose  (cytosol)
   Genes: now:GBF35_11770
2. S-Adenosyl-L-Methionine:Caffeoyl-Coa 3-O-Methyltransferase, EC 2.1.1.104
   5-Hydroxyferuloyl-CoA + S-Adenosyl-L-methionine <=> Sinapoyl-CoA + S-Adenosyl-homocysteine + H+  (cytosol)
   Genes: bsto:C0V70_03435
Subsystem: Phenylpropanoid biosynthesis

1. 1-deoxy-1-imino-D-erythrose 4-phosphate synthase, EC 2.2.1.1
   Aminofructose 6-phosphate + ribose-5-phosphate <=> Iminoerythrose 4-phosphate + Sedoheptulose7-phosphate  (cytosol)
   Genes: sagn:W903_0334 or sagn:W903_0263 or sagn:W903_0262 or apv:Apar_0129
Subsystem: Biosynthesis of ansamycins

1. Carbonic acid hydro-lyase, EC 4.2.1.1
   H+ + H2CO3 <=> H2O + CO2  (cytosol)
   Genes: sak:SAK_0162
Subsystem: cyanate degradation

1. 2-Oxoglutarate dehydrogenase complex, EC 1.2.1.M9, 1.2.4.2, 1.8.1.4
   NAD + CoA + 2-Oxoglutarate <=> Succinyl-CoA + NADH + CO2  (cytosol)
   Genes: sag:SAG0881 or ckn:Calkro_1927
Subsystem: superpathway of cytosolic glycolysis (plants), pyruvate dehydrogenase and TCA cycle

1. Alcohol:Nad+ Oxidoreductase, EC 1.1.1.1
   (2-Naphthyl)methanol + NAD <=> 2-Naphthaldehyde + NADH + H+  (cytosol)
   Genes: sagn:W903_0089 or sag:SAG0428 or std:SPPN_10495 or sag:SAG0054
2. 1-Hydroxymethylnaphthalene:Nad+ Oxidoreductase, EC 1.1.1.1
   1-Naphthalenemethanol + NAD <=> 1-Naphthaldehyde + NADH + H+  (cytosol)
   Genes: sagn:W903_0089 or sag:SAG0428 or std:SPPN_10495 or sag:SAG0054
Subsystem: Naphthalene degradation

1. 3,4-Dihydroxyphenylglycolaldehyde Reductase, EC 1.1.1.1
   3,4-Dihydroxymandelaldehyde + NADH + H+ <=> 3,4-Dihydroxyphenylethyleneglycol + NAD  (cytosol)
   Genes: sagn:W903_0089 or sag:SAG0428 or std:SPPN_10495 or sag:SAG0054
2. 4-Hydroxyphenylpyruvate:oxygen oxidoreductase (decarboxylating), EC 1.2.3.13
   2 p-hydroxyphenylpyruvate + O2 => 2 4-Hydroxyphenylacetate + 2 CO2  (cytosol)
Subsystem: Tyrosine metabolism

1. Hydroxymethylglutaryl Coa Synthase, Mitochondrial, EC 2.3.3.10, 4.1.3.5
   Acetoacetyl-CoA + H2O + Acetyl-CoA => CoA + H+ + HMG-CoA  (cytosol)
   Genes: sagg:EN73_06470
Subsystem: Synthesis and degradation of ketone bodies

1. Retinol Dehydrogenase, EC 1.1.1.1, 1.1.1.105
   Retinol + NAD <=> Retinal + NADH + H+  (cytosol)
   Genes: anp:FK178_02555 or sag:SAG0428 or std:SPPN_10495 or sag:SAG0054
Subsystem: Retinol metabolism

1. Cephalosporin-C acetylhdrolase, EC 3.1.1.41
   Cephalosporin C + H2O <=> Deacetylcephalosporin C + Acetate + H+  (cytosol)
   Genes: sagn:W903_0076
Subsystem: Penicillin and cephalosporin biosynthesis

1. CTP:3-deoxy-D-manno-octulosonate cytidylyltransferase, EC 2.7.7.38
   KDO + CTP => CMP-KDO + PPi + H+  (cytosol)
   Genes: lyj:FKV23_08795
2. Udp-2,3-Bis(3-Hydroxytetradecanoyl)Glucosamine:2,3-Bis-(3-Hydroxytetradecanoyl)-Alpha-D-Glucosaminyl-1-Phosphate 2,3-Bis(3-Hydroxytetradecanoyl)-Glucosaminyltransferase, EC 2.4.1.182
   UDP-2,3-bis(3-hydroxytetradecanoyl)glucosamine + Lipid X <=> Lipid A disaccharide + UDP  (cytosol)
   Genes: bacc:BRDCF_p905
Subsystem: Lipopolysaccharide biosynthesis

1. D-Arabinose-5-Phosphate Aldose-Ketose-Isomerase, EC 5.3.1.13
   D-Ribulose5-phosphate <=> D-Arabinose5-phosphate  (cytosol)
   Genes: tid:Thein_1279
Subsystem: superpathway of (Kdo)2-lipid A biosynthesis

1. ATP:lipoate adenylyltransferase, EC 2.7.7.63
   (R)-Lipoic acid + ATP => PPi + Lipoyl-AMP  (cytosol)
   Genes: sag:SAG0882 or sak:SAK_1145 or pbor:BSF38_04413
2. rxn07585, EC 2.7.7.63
   Lipoyl-AMP + Apoprotein <=> Protein N6-(lipoyl)lysine + AMP + 2 H+  (cytosol)
   Genes: sag:SAG0882 or sak:SAK_1145 or pbor:BSF38_04413
Subsystem: Lipoic acid metabolism

1. Complex_II, EC 1.3.5.1
   Succinate + Q <=> QH2 + Fumarate  (cytosol)
   Genes: ebg:FAI37_14955 or lpd:AYR62_15150
Subsystem: Citrate cycle (TCA cycle)

1. GDPmannose:dolichyl-phosphate O-beta-D-mannosyltransferase, EC 2.4.1.83
   Dolichyl phosphate + H+ + GDP-mannose <=> Dolichyl phosphate D-mannose + GDP  (cytosol)
   Genes: tcu:Tcur_2350 or mag:amb1082
Subsystem: N-Glycan biosynthesis

1. 3-hydroxy-5-methylhex-4-enoyl-CoA:NAD+ oxidoreductase, EC 1.1.1.35
   3-Hydroxy-5-methylhex-4-enoyl-CoA + NAD <=> 5-Methyl-3-oxo-4-hexenoyl-CoA + NADH + H+  (cytosol)
   Genes: sag:SAG1673
Subsystem: Geraniol degradation

1. Adenylyl-Molybdopterin:Molybdate Molybdate Transferase (Amp-Forming), EC 2.10.1.1
   Molybdate + 5'-O-{[({[(5aR,8R,9aR)-2-amino-4-oxo-6-sulfanyl-7-sulfido-3,5,5a,8,9a,10-hexahydro-4H-pyrano[3,2-g]pteridin-8-yl]methoxy}phosphinato)oxy]phosphinato}adenosine + H+ <=> Mo-molybdopterin + H2O + AMP  (cytosol)
   Genes: iva:Isova_2221 or aai:AARI_04680
Subsystem: molybdenum cofactor biosynthesis

1. rxn03706, EC 1.13.11.2
   4-Chlorocatechol + O2 => 5-Chloro-2-hydroxymuconic semialdehyde + H+  (cytosol)
   Genes: emu:EMQU_2386 or sagn:W903_1984
Subsystem: Chlorocyclohexane and chlorobenzene degradation

1. epsilon-Caprolactone lactonohydrolase, EC 3.1.1.-, 3.1.1.17
   2-Oxepanone + H2O => 6-Hydroxyhexanoate + H+  (cytosol)
   Genes: lmoi:VV02_16325 or seq:SZO_15360
Subsystem: Caprolactam degradation

1. 3-Hydroxypropionyl-CoA hydro-lyase, EC 4.2.1.116, 4.2.1.17
   3-Hydroxypropanoyl-CoA <=> Acrylyl-CoA + H2O  (cytosol)
   Genes: dex:HWD60_13890
Subsystem: beta-Alanine metabolism

1. Atech2, EC 4.2.1.119, 4.2.1.17, 4.2.1.55
   3-Hydroxybutanoyl-CoA <=> H2O + Crotonyl-CoA  (cytosol)
   Genes: dex:HWD60_13890
Subsystem: unsaturated, even numbered fatty acid beta-oxidation

1. Estrone 3-sulfate sulfohydrolase, EC 3.1.6.1, 3.1.6.2
   Estrone 3-sulfate + H2O => Estrone + Sulfate + H+  (cytosol)
   Genes: vir:X953_15095
Subsystem: Steroid hormone biosynthesis

1. Glu-Trna(Gln):L-Glutamine Amido-Ligase(Adp-Forming), EC 6.3.5.7
   Glu-tRNA(Gln) + H2O + ATP + L-Glutamine <=> Gln-tRNA(Gln) + ADP + Phosphate + L-Glutamate + H+  (cytosol)
   Genes: sag:SAG1667 or sag:SAG1668 or sag:SAG1669
2. Asp-tRNA(Asn):L-glutamine amido-ligase (ADP-forming), EC 6.3.5.6
   Asn-tRNA(Asn) + ADP + Phosphate + L-Glutamate + 2 H+ <=> Asp-tRNA(Asn) + H2O + ATP + L-Glutamine  (cytosol)
   Genes: sag:SAG1667 or sag:SAG1668 or sag:SAG1669
Subsystem: Aminoacyl-tRNA biosynthesis

1. R06113, EC 3.2.1.122, 3.2.1.93
   H2O + Trehalose 6-phosphate <=> beta-D-Glucose + beta-D-Glucose 6-phosphate  (cytosol)
   Genes: sagn:W903_0258
Subsystem: trehalose degradation I (low osmolarity)

1. 4-amino-5-aminomethyl-2-methylpyrimidine aminohydrolase, EC 3.5.99.2
   NH3 + Toxopyrimidine => (4-amino-2-methylpyrimidin-5-yl)methanaminium + H2O + H+  (cytosol)
   Genes: sagn:W903_0929
Subsystem: base-degraded thiamine salvage

1. rxn07573, EC 1.1.1.-
   3-Oxostearoyl-CoA + NADPH + H+ <=> 3-Hydroxystearoyl-CoA + NADP  (cytosol)
   Genes: sagn:W903_1548 or tte:TTE1472 or sag:SAG0348
Subsystem: Biosynthesis of unsaturated fatty acids

1. N-Acetyl-D-galactosaminyl-(N-acetylneuraminyl)-D-galactosyl-D- glucosylceramide N-acetylhexosaminohydrolase, EC 3.2.1.52
   GM2 + H2O <=> GM3 + N-Acetyl-beta-D-galactosamine  (cytosol)
   Genes: fbe:FF125_09250
Subsystem: Glycosphingolipid biosynthesis - ganglio series

1. O3-Acetyl-L-serine acetate-lyase (adding hydrogen sulfide), EC 2.5.1.47
   O-Acetyl-L-serine + Selenide <=> Selenocysteine + Acetate  (cytosol)
   Genes: sag:SAG0334
Subsystem: superpathway of seleno-compound metabolism

1. glutarate-semialdehyde:NAD+ oxidoreductase, EC 1.2.1.20
   5-Oxopentanoate + H2O + NAD <=> Glutarate + NADH + 2 H+  (cytosol)
   Genes: sag:SAG1124
Subsystem: Lysine degradation

1. Udp-N-Acetyl-D-Glucosamine:Undecaprenyl-Phosphate N-Acetyl-D-Glucosamine Phosphotransferase, EC 2.7.8.33
   UDP-N-acetylglucosamine + Undecaprenylphosphate <=> Undecaprenyl diphospho N-acetyl-glucosamine + UMP  (cytosol)
   Genes: sagn:W903_0198
Subsystem: enterobacterial common antigen biosynthesis

1. D-Ribose Pyranase, EC 5.-.-.-, 5.4.99.-, 5.4.99.62
   Ribose <=> beta-D-Ribofuranose  (cytosol)
   Genes: sagn:W903_0176
Subsystem: ribose phosphorylation

1. aryl-ester hydrolase, EC 3.1.1.-, 3.1.1.2
   4-Hydroxyphenylacetate + H2O <=> Acetate + Quinol  (cytosol)
Subsystem: Bisphenol degradation

1. Trans-Rxn0-239.Cp
   Nitrite [extracellular] + Nitrate [extracellular] <=> Nitrate [cytosol] + Nitrite [cytosol]
Subsystem: nitrate reduction I (denitrification)

1. Udp-N-Acetyl-D-Mannosamine:N-Acetyl-Beta-D-Glucosaminyldiphosphoundecaprenol Beta-1,4-N-Acetylmannosaminyltransferase, EC 2.4.1.187
   Undecaprenyl diphospho N-acetyl-glucosamine + UDP-N-acetyl-D-mannosamine <=> N-Acetyl-beta-D-mannosaminyl-1,4-N-acetyl-D- glucosaminyldiphosphoundecaprenol + UDP  (cytosol)
Subsystem: poly(ribitol phosphate) wall teichoic acid biosynthesis I (B. subtilis)

1. benzene-1,4-diol synthase, EC 3.5.4.-
   H2O + H+ + p-Aminophenol <=> NH3 + Quinol  (cytosol)
Subsystem: 4-aminophenol degradation

1. RXN-13120
   (2Z,4E)-2-hydroxyhexa-2,4-dienedioate <=> (3E)-2-oxohex-3-enedioate  (cytosol)
Subsystem: orthanilate degradation

1. RXN-9458.ce
   2 Fe2+ [extracellular] <=> 2 Fe2+ [cytosol]
Subsystem: iron reduction and absorption

1. rxn40789_c, EC 1.2.1.85
   H2O + NAD + 2-Hydroxymuconic semialdehyde <=> NADH + 2 H+ + (2Z,4E)-2-hydroxyhexa-2,4-dienedioate  (cytosol)
Subsystem: toluene degradation IV (aerobic) (via catechol)

1. SULFITE-REDUCTASE-FERREDOXIN-RXN, EC 1.8.7.1
   6 Oxidized-ferredoxins + 3 H2O + H2S <=> 6 Reduced-ferredoxins + 6 H+ + Sulfite  (cytosol)
Subsystem: assimilatory sulfate reduction II

1. rxn41088_c
   Isobutyryl-CoA + 9 NADPH + 8 H+ + 2 Malonyl-acyl-carrierprotein- <=> (E)-8-methyl-6-nonenoate + 5 H2O + 9 NADP + CoA + 2 ACP  (cytosol)
2. RXN-8926
   3 H2O + H+ + Isobutyryl-CoA + 2 Malonyl-acyl-carrierprotein- <=> 4 O2 + CoA + 2 ACP + (E)-8-methyl-6-nonenoate  (cytosol)
Subsystem: capsaicin biosynthesis

1. L-Aspartate-4-Semialdehyde Hydro-Lyase (Adding Pyruvate And Cyclizing), EC 4.2.1.52
   Pyruvate + L-Aspartate4-semialdehyde => Dihydrodipicolinate + 2 H2O + H+  (cytosol)
Subsystem: L-lysine biosynthesis I

1. L-Alpha-Aminoadipate Delta-Semialdehyde:Nad+ Oxidoreductase, EC 1.2.1.31
   Allysine + H2O + NAD(P)+ <=> 2 H+ + L-2-Aminoadipate + NADH-P-OR-NOP  (cytosol)
Subsystem: L-lysine degradation XI (mammalian)

1. Nitrite reductase (NAD(P)H), EC 1.7.1.4
   4 H+ + Nitrite + 3 NADH-P-OR-NOP <=> 2 H2O + NH3 + 3 NAD(P)+  (cytosol)
Subsystem: nitrate reduction V (assimilatory)

1. Malonyl-[Acyl-Carrier-Protein] Carboxy-Lyase, EC 2.3.1.-, 2.3.1.41, 4.1.1.-
   Malonyl-acyl-carrierprotein- <=> CO2 + Acetyl-ACP  (cytosol)
Subsystem: superpathway of fatty acid biosynthesis initiation (E. coli)

1. rxn44063_c
   NAD + 2-Oxoadipate <=> NADH + H+ + (3E)-2-oxohex-3-enedioate  (cytosol)
Subsystem: 2-amino-3-carboxymuconate semialdehyde degradation to glutaryl-CoA

1. rxn41427_c, EC 2.8.1.m
   3 H+ + H2S + L-Aspartate4-semialdehyde + 2 Reduced-ferredoxins <=> H2O + Homocysteine + 2 Oxidized-ferredoxins  (cytosol)
Subsystem: L-methionine biosynthesis IV (archaea)

1. Farnesyl Diphosphate:Isopentenyl Diphosphate Farnesyl Cistransferase, EC 2.5.1.-
   Isopentenyldiphosphate + Farnesyldiphosphate => trans,trans,cis-Geranylgeranyl diphosphate + PPi + H+  (cytosol)
Subsystem: rubber biosynthesis

1. L-Lysine:NAD+ 6-oxidoreductase (deaminating), EC 1.4.1.18
   H2O + NAD + L-Lysine <=> Allysine + NADH + NH3 + H+  (cytosol)
Subsystem: Tropane, piperidine and pyridine alkaloid biosynthesis

1. R09996
   2 NO <=> O2 + N2  (cytosol)
Subsystem: nitrite-dependent anaerobic methane oxidation

1. D-glucose transport in via proton symport
   D-Glucose [extracellular] + H+ [extracellular] <=> D-Glucose [cytosol] + H+ [cytosol]
Subsystem: 1,3-propanediol biosynthesis (engineered)

1. bifurcating [FeFe] hydrogenase, EC 1.12.1.4
   NAD + 2 H2 + 2 Oxidized-ferredoxins <=> NADH + 3 H+ + 2 Reduced-ferredoxins  (cytosol)
Subsystem: hydrogen production I